Nucleotide interconversion in Homo sapiens
Subsystem of reconC (resendislab/Modeling_Heterogeneity_Cancer_Metabolism_MICOM), a genome-scale metabolic model of Homo sapiens. It holds 24 reactions and 24 genes.

1. adenylate kinase, mitochondrial (ADK1m), EC 2.7.4.3
   ATP(4-) + AMP(2-) ⇌ 2 ADP(3-)  (mitochondrion)
   Genes: AK2 or AK4
   Evidence: PMID 11485571, 195572, 8843353, 9434148

2. adentylate kinase (GTP) (ADK3m), EC 2.7.4.10, 2.7.4.4
   AMP(2-) + GTP(4-) ⇌ ADP(3-) + GDP(3-)  (mitochondrion)
   Genes: AK3
   Evidence: PMID 11485571

3. nucleoside-diphosphate kinase (ATP:dUDP), mitochondrial (NDPK6m), EC 2.7.4.6
   ATP(4-) + dUDP(3-) ⇌ ADP(3-) + dUTP  (mitochondrion)
   Genes: NME6 or NME4
   Evidence: PMID 9099850
   Note: Many nucleoside diphosphates (eight described) can act as acceptors. While many ribo- and deoxyribonucleoside triphosphates can act as donors, only ATP is chosen as a donor to minimize the number of total reactions.

4. uridylate kinase (dUMP), mitochondrial (URIDK2m), EC 2.7.4.13, 2.7.4.4, 2.7.4.9
   ATP(4-) + dUMP(2-) ⇌ ADP(3-) + dUDP(3-)  (mitochondrion)
   Genes: DTYMK
   Evidence: PMID 17999954

5. deoxyguanylate kinase (dGMP:ATP) (DGK1), EC 2.7.4.12, 2.7.4.13, 2.7.4.8
   ATP(4-) + dGMP(2-) ⇌ ADP(3-) + dGDP(2-)  (cytoplasm)
   Genes: GUK1

6. adentylate kinase (GTP) (ADK3), EC 2.7.4.10, 2.7.4.4
   AMP(2-) + GTP(4-) ⇌ ADP(3-) + GDP(3-)  (cytoplasm)
   Genes: AK5
   Evidence: PMID 9434148

7. guanylate kinase (GMP:ATP) (GK1), EC 2.7.4.8
   ATP(4-) + GMP(2-) ⇌ ADP(3-) + GDP(3-)  (cytoplasm)
   Genes: GUK1

8. ribonucleoside-diphosphate reductase (ADP) (RNDR1), EC 1.7.14.1
   ADP(3-) + thioredoxin → H2O + dADP(3-) + thioredoxin disulfide  (cytoplasm)
   Genes: (RRM1 and RRM2) or RRM2B
   Evidence: PMID 14729598

9. thioredoxin reductase (NADPH) (TRDR), EC 1.8.1.9
   H+ + NADPH(4-) + thioredoxin disulfide → NADP(3-) + thioredoxin  (cytoplasm)
   Genes: TXNRD1
   Evidence: PMID 8577704, 8999974

10. ribonucleoside-diphosphate reductase (UDP) (RNDR4), EC 1.7.14.1
   UDP(3-) + thioredoxin → H2O + dUDP(3-) + thioredoxin disulfide  (cytoplasm)
   Genes: (RRM1 and RRM2) or RRM2B
   Evidence: PMID 14729598

11. 2-Deoxyadenosine 5-diphosphate:oxidized-thioredoxin 2-oxidoreductase Purine metabolism EC:1.17.4.1 (r0472)
   H2O + dGTP + thioredoxin disulfide ⇌ GTP(4-) + thioredoxin  (cytoplasm)
   Genes: RRM1 and RRM2 and RRM2B
   Evidence: PMID 6121703, 8074691

12. adenylosuccinate synthase (ADSS), EC 6.3.4.4
   L-aspartate(1-) + GTP(4-) + IMP(2-) → 2 H+ + phosphate + GDP(3-) + N(6)-(1,2-dicarboxylatoethyl)-AMP(4-)  (cytoplasm)
   Genes: ADSS1 or ADSS2
   Evidence: PMID 1592113

13. adenylosuccinate lyase (ADSL1), EC 4.3.2.2
   N(6)-(1,2-dicarboxylatoethyl)-AMP(4-) → AMP(2-) + fumarate(2-)  (cytoplasm)
   Genes: ADSL
   Evidence: PMID 1302001, 2004782

14. Adenosine monophosphate deaminase (AMPDA), EC 3.5.4.6
   H2O + H+ + AMP(2-) → ammonium + IMP(2-)  (cytoplasm)
   Genes: AMPD1 or AMPD2 or AMPD3
   Evidence: PMID 1400401, 2345176

15. IMP dehydrogenase (IMPD), EC 1.1.1.205
   H2O + NAD(1-) + IMP(2-) → H+ + NADH(2-) + 5'-xanthylate(2-)  (cytoplasm)
   Genes: IMPDH1 or IMPDH2
   Evidence: PMID 16464785

16. UMP kinase (GTP) (UMPK4), EC 2.7.4.14
   GTP(4-) + UMP(2-) ⇌ UDP(3-) + GDP(3-)  (cytoplasm)
   Genes: CMPK1
   Evidence: PMID 10462544, 11912132

17. UMP kinase (UMPK), EC 2.7.4.14, 2.7.4.22, 2.7.4.4
   ATP(4-) + UMP(2-) ⇌ ADP(3-) + UDP(3-)  (cytoplasm)
   Genes: CMPK1

18. 2-Deoxyadenosine 5-diphosphate:oxidized-thioredoxin 2-oxidoreductase Purine metabolism EC:1.17.4.1 (r0474)
   H2O + dCTP + thioredoxin disulfide ⇌ CTP(4-) + thioredoxin  (cytoplasm)
   Genes: RRM1 and RRM2 and RRM2B
   Evidence: PMID 6121703, 8074691

19. 2-Deoxyadenosine 5-diphosphate:oxidized-thioredoxin 2-oxidoreductase Purine metabolism EC:1.17.4.1 (r0475)
   H2O + dUTP + thioredoxin disulfide ⇌ UTP(4-) + thioredoxin  (cytoplasm)
   Genes: RRM1 and RRM2 and RRM2B
   Evidence: PMID 6121703, 8074691

20. CTP synthase (NH3) (CTPS1), EC 6.3.4.2
   ammonium + ATP(4-) + UTP(4-) → ADP(3-) + 2 H+ + phosphate + CTP(4-)  (cytoplasm)
   Genes: CTPS1 or CTPS2

21. thymidylate synthase (TMDS), EC 2.1.1.45
   dUMP(2-) + (6R)-5,10-methylenetetrahydrofolate(2-) → dihydrofolate(2-) + dTMP(2-)  (cytoplasm)
   Genes: TYMS
   Evidence: PMID 14967037, 2243092

22. dTMP kinase (DTMPK), EC 2.7.4.12, 2.7.4.13, 2.7.4.9
   ATP(4-) + dTMP(2-) → ADP(3-) + dTDP(3-)  (cytoplasm)
   Genes: DTYMK

23. deoxyguanylate kinase (dGMP:dATP) (mitochondrial) (DGK2m), EC 2.7.4.8
   dATP(4-) + dGMP(2-) ⇌ dADP(3-) + dGDP(2-)  (mitochondrion)
   Note: Added EC- JLR IT

24. nucleoside-diphosphate kinase (ATP:dADP), mitochondrial (NDPK8m), EC 2.7.4.6
   ATP(4-) + dADP(3-) → ADP(3-) + dATP(4-)  (mitochondrion)
   Genes: NME6 or NME4
   Evidence: PMID 9099850
   Note: Many nucleoside diphosphates (eight described) can act as acceptors. While many ribo- and deoxyribonucleoside triphosphates can act as donors, only ATP is chosen as a donor to minimize the number of total reactions.

Genes: AK2, AK4, AK5, AK3, ADSL, ADSS1, ADSS2, AMPD1, AMPD2, AMPD3, CTPS1, CTPS2, GUK1, DTYMK, IMPDH1, IMPDH2, NME6, NME4, RRM1, RRM2, RRM2B, TYMS, TXNRD1, CMPK1